Inositol phosphate metabolism in an organism or community that the file does not name
Subsystem of HOT1A3_DRAM_genome_annotated_KO_2023_05_03_10_00_30_nogap_model_SEED_model (wosnat/HOT1A3-model), a genome-scale metabolic model of an organism or community that the file does not name. It holds 3 reactions and 3 genes.
The model file names no subsystems; reactions are grouped by the subsystem or pathway that their identifiers have in BiGG, VMH, KEGG or MetaCyc, so a group may be only a fragment of its pathway.

1. 1D myo Inositol 1 phosphate phosphohydrolase (rxn00881_c0), EC 3.1.3.25
   H2O + Inositol 1-phosphate => Phosphate + L-Inositol  (cytosol_0)
   Genes: ACZ81_RS13565

2. myo-Inositol-hexakisphosphate 3-phosphohydrolase (rxn02417_c0), EC 3.1.3.62, 3.1.3.8
   H2O + Phytate => Phosphate + H+ + Inositol 1,2,4,5,6-pentakisphosphate  (cytosol_0)
   Genes: ACZ81_RS05745 or ACZ81_RS08325

3. 1D myo Inositol 4 phosphate phosphohydrolase (rxn00882_c0), EC 3.1.3.25
   H2O + Inositol 4-phosphate => Phosphate + L-Inositol  (cytosol_0)
   Genes: ACZ81_RS13565

Genes: ACZ81_RS13565, ACZ81_RS05745, ACZ81_RS08325